Rhodopseudomonas palustris CGA009 SEED model (ModelSEED/ProjectNotebooks): Ubiquinone Biosynthesis
Organism: Rhodopseudomonas palustris CGA009
7 reactions and 9 genes.

1. Hydroxybenzoate octaprenyltransferase (rxn03893), EC 2.5.1.-
   4-Hydroxybenzoate + Farnesylfarnesylgeraniol => PPi + 3-Octaprenyl-4-hydroxybenzoate  (cytosol)
   Genes: peg.1148

2. Octaprenyl-hydroxybenzoate decarboxylase (rxn03393), EC 4.1.1.-
   H+ + 3-Octaprenyl-4-hydroxybenzoate => CO2 + 2-Octaprenylphenol  (cytosol)
   Genes: peg.927 and peg.928

3. rxn03394, EC 1.14.13.-
   NADPH + O2 + H+ + 2-Octaprenylphenol => H2O + NADP + 2-Octaprenyl-6-hydroxyphenol  (cytosol)
   Genes: peg.82

4. 2-octaprenyl-6-hydroxyphenol methylase (rxn03395), EC 2.1.1.64
   S-Adenosyl-L-methionine + 2-Octaprenyl-6-hydroxyphenol <=> S-Adenosyl-homocysteine + H+ + 2-Octaprenyl-6-methoxyphenol  (cytosol)
   Genes: peg.600

5. 2-octaprenyl-6-methoxyphenol hydroxylase (rxn12224)
   O2 + 2-Octaprenyl-6-methoxyphenol => H2O + 2-Octaprenyl-6-methoxy-1,4-benzoquinone  (cytosol)
   Genes: peg.2656 or peg.267

6. rxn03397, EC 2.1.1.-
   S-Adenosyl-L-methionine + 2-Octaprenyl-6-methoxy-1,4-benzoquinone => S-Adenosyl-homocysteine + H+ + 2-Octaprenyl-3-methyl-6-methoxy-1,4-benzoquinone  (cytosol)
   Genes: peg.3543 or peg.83

7. 2-Octaprenyl-3-methyl-6-methoxy-1,4-benzoquinone ,NADPH2:oxygen (rxn04139), EC 1.14.13.-
   NADPH + O2 + 2-Octaprenyl-3-methyl-6-methoxy-1,4-benzoquinone => H2O + NADP + 2-Octaprenyl-3-methyl-5-hydroxy-6-methoxy-1,4-benzoquinone  (cytosol)
   Genes: peg.267

Genes: peg.267, peg.927, peg.928, peg.600, peg.82, peg.2656, peg.3543, peg.83, peg.1148